Microbial metabolism in diverse environments - Devosia sp. MC521 (part 1 of 2)
KEGG pathway devo01120
Organism: Devosia sp. MC521 (Prokaryotes > Bacteria > Alphaproteobacteria > Devosia)
Derived from the reference map by orthology, which does not show that the pathway is active here.
Class: Pathway map

Pentose phosphate pathway (Pentose phosphate cycle) (module M00004, complete in this genome):
(1) beta-D-Glucose 6-phosphate <=> D-Glucono-1,5-lactone 6-phosphate. beta-D-Glucose 6-phosphate + NADP+ <=> D-Glucono-1,5-lactone 6-phosphate + NADPH + H+ (R02736, EC 1.1.1.363, 1.1.1.49). Catalysed by glucose-6-phosphate 1-dehydrogenase: zwf (H4N61_02230). Alternatively: beta-D-Glucose 6-phosphate + NAD+ <=> D-Glucono-1,5-lactone 6-phosphate + NADH + H+ (R10907, EC 1.1.1.363). Catalysed by glucose-6-phosphate 1-dehydrogenase: zwf.
(2) D-Glucono-1,5-lactone 6-phosphate <=> 6-Phospho-D-gluconate. D-Glucono-1,5-lactone 6-phosphate + H2O <=> 6-Phospho-D-gluconate (R02035, EC 3.1.1.31). Catalysed by 6-phosphogluconolactonase: pgl (H4N61_02235).
(3) 6-Phospho-D-gluconate <=> D-Ribulose 5-phosphate. 6-Phospho-D-gluconate + NADP+ <=> D-Ribulose 5-phosphate + CO2 + NADPH + H+ (R01528, EC 1.1.1.44). Catalysed by 6-phosphogluconate dehydrogenase: gndA (H4N61_10935). Alternatively: 6-Phospho-D-gluconate + NAD+ <=> D-Ribulose 5-phosphate + CO2 + NADH + H+ (R10221, EC 1.1.1.343). Catalysed by 6-phosphogluconate dehydrogenase: gndA.
(4) D-Ribulose 5-phosphate <=> D-Xylulose 5-phosphate (R01529, EC 5.1.3.1). Catalysed by ribulose-phosphate 3-epimerase: H4N61_10965.
(5) From the product of step 3: D-Ribulose 5-phosphate <=> D-Ribose 5-phosphate. D-Ribose 5-phosphate <=> D-Ribulose 5-phosphate (R01056, EC 5.3.1.6). Catalysed by ribose 5-phosphate isomerase A: rpiA (H4N61_04075).
(6) D-Ribose 5-phosphate + D-Xylulose 5-phosphate <=> Sedoheptulose 7-phosphate + D-Glyceraldehyde 3-phosphate. Sedoheptulose 7-phosphate + D-Glyceraldehyde 3-phosphate <=> D-Ribose 5-phosphate + D-Xylulose 5-phosphate (R01641, EC 2.2.1.1). Catalysed by transketolase: tkt (H4N61_13965).
(7) Sedoheptulose 7-phosphate + D-Glyceraldehyde 3-phosphate <=> D-Erythrose 4-phosphate + D-Fructose 6-phosphate (R08575, EC 2.2.1.2). Catalysed by transaldolase: tal (H4N61_04235).
(8) D-Erythrose 4-phosphate + D-Xylulose 5-phosphate <=> D-Fructose 6-phosphate + D-Glyceraldehyde 3-phosphate. D-Fructose 6-phosphate + D-Glyceraldehyde 3-phosphate <=> D-Erythrose 4-phosphate + D-Xylulose 5-phosphate (R01067, EC 2.2.1.1). Catalysed by transketolase: tkt.
(9) D-Fructose 6-phosphate <=> alpha-D-Glucose 6-phosphate. alpha-D-Glucose 6-phosphate <=> D-Fructose 6-phosphate (R13199, EC 5.3.1.9). Catalysed by glucose-6-phosphate isomerase: pgi (H4N61_09930).
(10) alpha-D-Glucose 6-phosphate <=> beta-D-Glucose 6-phosphate (R02739, EC 5.3.1.9). Catalysed by glucose-6-phosphate isomerase: pgi.

Methylcitrate cycle (module M00982, complete in this genome):
(1) Oxaloacetate + Propanoyl-CoA <=> 2-Methylcitrate. 2-Methylcitrate + CoA <=> Propanoyl-CoA + Oxaloacetate + H2O (R00931, EC 2.3.3.5). Catalysed by 2-methylcitrate synthase: prpC (H4N61_00840).
(2) 2-Methylcitrate <=> 2-Methyl-trans-aconitate. Reaction R11263. No gene is listed for this step.
(3) 2-Methyl-trans-aconitate <=> (Z)-But-2-ene-1,2,3-tricarboxylate. Reaction R11264. No gene is listed for this step.
  Alternative to steps 2-3: 2-Methylcitrate <=> (Z)-But-2-ene-1,2,3-tricarboxylate. 2-Methylcitrate <=> (Z)-But-2-ene-1,2,3-tricarboxylate + H2O (R04424, EC 4.2.1.79). Catalysed by 2-methylcitrate dehydratase: H4N61_00835, H4N61_16375.
(4) (Z)-But-2-ene-1,2,3-tricarboxylate <=> (2S,3R)-3-Hydroxybutane-1,2,3-tricarboxylate. (2S,3R)-3-Hydroxybutane-1,2,3-tricarboxylate <=> (Z)-But-2-ene-1,2,3-tricarboxylate + H2O (R04425, EC 4.2.1.99). Catalysed by aconitate hydratase A / 2-methylisocitrate dehydratase: acnA (H4N61_16395), acnA (H4N61_16795).
(5) (2S,3R)-3-Hydroxybutane-1,2,3-tricarboxylate <=> Succinate. (2S,3R)-3-Hydroxybutane-1,2,3-tricarboxylate <=> Pyruvate + Succinate (R00409, EC 4.1.3.30). Catalysed by isocitrate/methylisocitrate lyase: aceA (H4N61_01270); methylisocitrate lyase: prpB (H4N61_00845).
(6) Succinate <=> Fumarate. Quinone + Succinate <=> Hydroquinone + Fumarate (R02164, EC 1.3.5.1). Catalysed by succinate dehydrogenase flavoprotein subunit: H4N61_16600; succinate dehydrogenase iron-sulfur subunit: H4N61_16585; succinate dehydrogenase cytochrome b subunit: sdhC (H4N61_16610).
(7) Fumarate <=> (S)-Malate. (S)-Malate <=> Fumarate + H2O (R01082, EC 4.2.1.2). Catalysed by fumarate hydratase, class II: fumC (H4N61_15820).
(8) (S)-Malate <=> Oxaloacetate. (S)-Malate + NAD+ <=> Oxaloacetate + NADH + H+ (R00342, EC 1.1.1.37). Catalysed by malate dehydrogenase: mdh (H4N61_13475).

Entner-Doudoroff pathway, glucose-6P => glyceraldehyde-3P + pyruvate (module M00008, complete in this genome):
(1) beta-D-Glucose 6-phosphate <=> D-Glucono-1,5-lactone 6-phosphate. Reaction R02736 (zwf), as in step 1 of module M00004.
(2) D-Glucono-1,5-lactone 6-phosphate <=> 6-Phospho-D-gluconate. Reaction R02035 (pgl), as in step 2 of module M00004.
(3) 6-Phospho-D-gluconate <=> 2-Dehydro-3-deoxy-6-phospho-D-gluconate. 6-Phospho-D-gluconate <=> 2-Dehydro-3-deoxy-6-phospho-D-gluconate + H2O (R02036, EC 4.2.1.12). Catalysed by phosphogluconate dehydratase: H4N61_02240.
(4) 2-Dehydro-3-deoxy-6-phospho-D-gluconate <=> D-Glyceraldehyde 3-phosphate + Pyruvate (R05605, EC 4.1.2.14). Catalysed by 2-dehydro-3-deoxyphosphogluconate aldolase / (4S)-4-hydroxy-2-oxoglutarate aldolase: eda (H4N61_15185).

CAM (Crassulacean acid metabolism), light (module M00169, complete in this genome):
(1) (S)-Malate <=> Pyruvate + CO2. (S)-Malate + NADP+ <=> Pyruvate + CO2 + NADPH + H+ (R00216, EC 1.1.1.40). Catalysed by malate dehydrogenase (oxaloacetate-decarboxylating)(NADP+): H4N61_08295, H4N61_14115.
(2) Pyruvate <=> Phosphoenolpyruvate. ATP + Pyruvate + Orthophosphate <=> AMP + Phosphoenolpyruvate + Diphosphate (R00206, EC 2.7.9.1). Catalysed by pyruvate, orthophosphate dikinase: H4N61_02625.

Reductive pentose phosphate cycle (Calvin cycle) (module M00165, partly present):
(1) CO2 + D-Ribulose 1,5-bisphosphate <=> 3-Phospho-D-glycerate. Reaction R00024. No gene is listed for this step.
(2) 3-Phospho-D-glycerate <=> 3-Phospho-D-glyceroyl phosphate. ATP + 3-Phospho-D-glycerate <=> ADP + 3-Phospho-D-glyceroyl phosphate (R01512, EC 2.7.2.3). Catalysed by phosphoglycerate kinase: H4N61_13980.
(3) 3-Phospho-D-glyceroyl phosphate <=> D-Glyceraldehyde 3-phosphate. D-Glyceraldehyde 3-phosphate + Orthophosphate + NAD+ <=> 3-Phospho-D-glyceroyl phosphate + NADH + H+ (R01061, EC 1.2.1.12). Catalysed by glyceraldehyde 3-phosphate dehydrogenase (phosphorylating): gap (H4N61_13970).
(4) D-Glyceraldehyde 3-phosphate <=> Glycerone phosphate (R01015, EC 5.3.1.1). Catalysed by triosephosphate isomerase (TIM): H4N61_07920.
(5) D-Glyceraldehyde 3-phosphate + Glycerone phosphate <=> D-Fructose 1,6-bisphosphate. D-Fructose 1,6-bisphosphate <=> Glycerone phosphate + D-Glyceraldehyde 3-phosphate (R01068, EC 4.1.2.13). Catalysed by fructose-bisphosphate aldolase, class I: H4N61_13990.
(6) D-Fructose 1,6-bisphosphate <=> D-Fructose 6-phosphate. D-Fructose 1,6-bisphosphate + H2O <=> D-Fructose 6-phosphate + Orthophosphate (R00762, EC 3.1.3.11). Catalysed by fructose-1,6-bisphosphatase I: H4N61_04165; fructose-1,6-bisphosphatase II / sedoheptulose-1,7-bisphosphatase: glpX (H4N61_06140).
(7) D-Fructose 6-phosphate + D-Glyceraldehyde 3-phosphate <=> D-Erythrose 4-phosphate + D-Xylulose 5-phosphate. Reaction R01067 (tkt), as in step 8 of module M00004.
(8) D-Erythrose 4-phosphate + Glycerone phosphate <=> Sedoheptulose 1,7-bisphosphate. Sedoheptulose 1,7-bisphosphate <=> Glycerone phosphate + D-Erythrose 4-phosphate (R01829, EC 4.1.2.13). Catalysed by fructose-bisphosphate aldolase, class I: H4N61_13990.
(9) From the product of step 7: D-Erythrose 4-phosphate + D-Fructose 6-phosphate <=> Sedoheptulose 7-phosphate + D-Glyceraldehyde 3-phosphate. Reaction R08575 (tal), as in step 7 of module M00004.
(10) From the product of step 8: Sedoheptulose 1,7-bisphosphate <=> Sedoheptulose 7-phosphate. Sedoheptulose 1,7-bisphosphate + H2O <=> Sedoheptulose 7-phosphate + Orthophosphate (R01845, EC 3.1.3.11, 3.1.3.37). Catalysed by fructose-1,6-bisphosphatase II / sedoheptulose-1,7-bisphosphatase: glpX.
(11) Sedoheptulose 7-phosphate + D-Glyceraldehyde 3-phosphate <=> D-Ribose 5-phosphate + D-Xylulose 5-phosphate. Reaction R01641 (tkt), as in step 6 of module M00004.
(12) D-Ribose 5-phosphate <=> D-Ribulose 5-phosphate. Reaction R01056 (rpiA), as in step 5 of module M00004.
(13) From the product of step 11: D-Xylulose 5-phosphate <=> D-Ribulose 5-phosphate. Reaction R01529 (H4N61_10965), as in step 4 of module M00004.
(14) D-Ribulose 5-phosphate <=> D-Ribulose 1,5-bisphosphate. Reaction R01523. No gene is listed for this step.

Reductive citrate cycle (Arnon-Buchanan cycle) (module M00173, partly present):
(1) Acetyl-CoA <=> Pyruvate. Reaction R01196 or R10866. No gene is listed for this step.
(2) Pyruvate <=> Phosphoenolpyruvate. Reaction R00206 (H4N61_02625), as in step 2 of module M00169.
(3) Phosphoenolpyruvate <=> Oxaloacetate. Reaction R00345. No gene is listed for this step.
  Alternative to steps 2-3: Pyruvate <=> Oxaloacetate. ATP + Pyruvate + HCO3- <=> ADP + Orthophosphate + Oxaloacetate (R00344, EC 6.4.1.1). Catalysed by pyruvate carboxylase: pyc (H4N61_15880).
(4) Oxaloacetate <=> (S)-Malate. Reaction R00342 (mdh), as in step 8 of module M00982.
(5) (S)-Malate <=> Fumarate. Reaction R01082 (fumC), as in step 7 of module M00982.
(6) Fumarate <=> Succinate. Reaction R02164 (H4N61_16600, H4N61_16585, sdhC), as in step 6 of module M00982.
(7) Succinate <=> Succinyl-CoA. ATP + Succinate + CoA <=> ADP + Orthophosphate + Succinyl-CoA (R00405, EC 6.2.1.5). Catalysed by succinyl-CoA synthetase alpha subunit: sucD (H4N61_13465); succinyl-CoA synthetase beta subunit: sucC (H4N61_13470).
(8) Succinyl-CoA <=> 2-Oxoglutarate. Reaction R01197. No gene is listed for this step.
(9) 2-Oxoglutarate <=> Isocitrate. Isocitrate + NADP+ <=> 2-Oxoglutarate + CO2 + NADPH + H+ (R00267, EC 1.1.1.42). Catalysed by isocitrate dehydrogenase: H4N61_11180.
(10) Isocitrate <=> cis-Aconitate. Isocitrate <=> cis-Aconitate + H2O (R01900, EC 4.2.1.3). Catalysed by aconitate hydratase A / 2-methylisocitrate dehydratase: acnA.
(11) cis-Aconitate <=> Citrate. Citrate <=> cis-Aconitate + H2O (R01325, EC 4.2.1.3). Catalysed by aconitate hydratase A / 2-methylisocitrate dehydratase: acnA.
(12) Citrate <=> (3S)-Citryl-CoA. Reaction R01322. No gene is listed for this step.
(13) (3S)-Citryl-CoA <=> Oxaloacetate + Acetyl-CoA. Reaction R00354. No gene is listed for this step.

Assimilatory sulfate reduction, sulfate => H2S (module M00176, partly present):
(1) Sulfate <=> Adenylyl sulfate. ATP + Sulfate <=> Diphosphate + Adenylyl sulfate (R00529, EC 2.7.7.4). Catalysed by bifunctional enzyme CysN/CysC: cysN (H4N61_10475); sulfate adenylyltransferase subunit 2: cysD (H4N61_10480).
(2) Adenylyl sulfate <=> 3'-Phosphoadenylyl sulfate. ATP + Adenylyl sulfate <=> ADP + 3'-Phosphoadenylyl sulfate (R00509, EC 2.7.1.25). Catalysed by bifunctional enzyme CysN/CysC: cysN.
(3) 3'-Phosphoadenylyl sulfate <=> Sulfite. Thioredoxin + 3'-Phosphoadenylyl sulfate <=> Thioredoxin disulfide + Sulfite + Adenosine 3',5'-bisphosphate (R02021, EC 1.8.4.8). Catalysed by phosphoadenosine phosphosulfate reductase: H4N61_11425.
(4) Sulfite <=> Hydrogen sulfide. Hydrogen sulfide + 3 NADP+ + 3 H2O <=> Sulfite + 3 NADPH + 3 H+ (R00858, EC 1.8.1.2). Catalysed by sulfite reductase (NADPH) hemoprotein beta-component: H4N61_11430.

Galacturonate degradation, bacteria, galacturonate => pyruvate + glyceraldehyde-3P (module M00631, partly present):
(1) D-Galacturonate <=> D-Tagaturonate (R01983, EC 5.3.1.12). Catalysed by glucuronate isomerase: uxaC (H4N61_01870).
(2) D-Tagaturonate <=> D-Altronate. Reaction R02555. No gene is listed for this step.
(3) D-Altronate <=> 2-Dehydro-3-deoxy-D-gluconate. Reaction R01540. No gene is listed for this step.
(4) 2-Dehydro-3-deoxy-D-gluconate <=> 2-Dehydro-3-deoxy-6-phospho-D-gluconate. ATP + 2-Dehydro-3-deoxy-D-gluconate <=> ADP + 2-Dehydro-3-deoxy-6-phospho-D-gluconate (R01541, EC 2.7.1.45). Catalysed by 2-dehydro-3-deoxygluconokinase: H4N61_12425.
(5) 2-Dehydro-3-deoxy-6-phospho-D-gluconate <=> Pyruvate + D-Glyceraldehyde 3-phosphate. Reaction R05605 (eda), as in step 4 of module M00008.

Further reactions:
  Acetyl-CoA <=> Malonyl-CoA. ATP + Acetyl-CoA + HCO3- <=> ADP + Orthophosphate + Malonyl-CoA (R00742, EC 6.4.1.2). Catalysed by acetyl-CoA carboxylase, biotin carboxylase subunit: accC (H4N61_08835); acetyl-CoA carboxylase carboxyl transferase subunit alpha: H4N61_15570; acetyl-CoA carboxylase carboxyl transferase subunit beta: H4N61_17850; acetyl-CoA carboxylase biotin carboxyl carrier protein: accB (H4N61_08830).
  3-Hydroxypropionyl-CoA <=> Propenoyl-CoA. 3-Hydroxypropionyl-CoA <=> Propenoyl-CoA + H2O (R03045, EC 4.2.1.17). Catalysed by 3-hydroxyacyl-CoA dehydrogenase / enoyl-CoA hydratase / 3-hydroxybutyryl-CoA epimerase: H4N61_14890.
  Propenoyl-CoA <=> Propanoyl-CoA. Propanoyl-CoA + NADP+ <=> Propenoyl-CoA + NADPH + H+ (R00919, EC 1.3.1.-). Catalysed by acrylyl-CoA reductase (NADPH): H4N61_04195.
  Crotonoyl-CoA <=> (S)-3-Hydroxybutanoyl-CoA. (S)-3-Hydroxybutanoyl-CoA <=> Crotonoyl-CoA + H2O (R03026, EC 4.2.1.17). Catalysed by 3-hydroxyacyl-CoA dehydrogenase / enoyl-CoA hydratase / 3-hydroxybutyryl-CoA epimerase: H4N61_14890.
  (S)-3-Hydroxybutanoyl-CoA <=> Acetoacetyl-CoA. (S)-3-Hydroxybutanoyl-CoA + NAD+ <=> Acetoacetyl-CoA + NADH + H+ (R01975, EC 1.1.1.35). Catalysed by 3-hydroxyacyl-CoA dehydrogenase / enoyl-CoA hydratase / 3-hydroxybutyryl-CoA epimerase: H4N61_14890; 3-hydroxyacyl-CoA dehydrogenase: H4N61_02980.
  Acetoacetyl-CoA <=> Acetyl-CoA. 2 Acetyl-CoA <=> CoA + Acetoacetyl-CoA (R00238, EC 2.3.1.9). Catalysed by acetyl-CoA C-acetyltransferase: H4N61_07405, H4N61_14885.
  Catechol <=> 2-Hydroxymuconate semialdehyde. Catechol + Oxygen <=> 2-Hydroxymuconate semialdehyde (R00816, EC 1.13.11.2). Catalysed by catechol 2,3-dioxygenase: H4N61_01195.
  4-Methylcatechol <=> 2-Hydroxy-5-methyl-cis,cis-muconic semialdehyde. 4-Methylcatechol + Oxygen <=> 2-Hydroxy-5-methyl-cis,cis-muconic semialdehyde (R05295, EC 1.13.11.2). Catalysed by catechol 2,3-dioxygenase: H4N61_01195.
  Oxaloacetate + Acetyl-CoA <=> Citrate. Citrate + CoA <=> Acetyl-CoA + H2O + Oxaloacetate (R00351, EC 2.3.3.1, 2.3.3.5). Catalysed by citrate synthase: gltA (H4N61_07765); 2-methylcitrate synthase: prpC.
  Isocitrate <=> Oxalosuccinate. Isocitrate + NADP+ <=> Oxalosuccinate + NADPH + H+ (R01899, EC 1.1.1.42). Catalysed by isocitrate dehydrogenase: H4N61_11180.
  Oxalosuccinate <=> 2-Oxoglutarate. Oxalosuccinate <=> 2-Oxoglutarate + CO2 (R00268, EC 1.1.1.42). Catalysed by isocitrate dehydrogenase: H4N61_11180.
  2-Oxoglutarate <=> L-Glutamate. L-Glutamate + NADP+ + H2O <=> 2-Oxoglutarate + Ammonia + NADPH + H+ (R00248, EC 1.4.1.13, 1.4.1.4). Catalysed by glutamate dehydrogenase (NADP+): H4N61_12195; glutamate synthase (NADPH) large chain: gltB (H4N61_15090); glutamate synthase (NADPH) small chain: H4N61_15085.
  5-Aminopentanoate <=> 5-Oxopentanoate. 5-Aminopentanoate + 2-Oxoglutarate <=> 5-Oxopentanoate + L-Glutamate (R02274, EC 2.6.1.48). Catalysed by 4-aminobutyrate aminotransferase / (S)-3-amino-2-methylpropionate transaminase / 5-aminovalerate transaminase: gabT (H4N61_04990).
  5-Oxopentanoate <=> Glutarate. 5-Oxopentanoate + NAD+ + H2O <=> Glutarate + NADH + H+ (R02401, EC 1.2.1.20). Catalysed by succinate-semialdehyde dehydrogenase / glutarate-semialdehyde dehydrogenase: H4N61_04985, gabD (H4N61_05505).
  L-Lysine <=> D-Lysine (R00460, EC 5.1.1.10). Catalysed by amino-acid racemase: H4N61_16530.
  Glycine <=> L-Serine. 5,10-Methylenetetrahydrofolate + Glycine + H2O <=> Tetrahydrofolate + L-Serine (R00945, EC 2.1.2.1). Catalysed by glycine hydroxymethyltransferase: H4N61_05950.
  Hydroxypyruvate <=> D-Glycerate. D-Glycerate + NAD+ <=> Hydroxypyruvate + NADH + H+ (R01388, EC 1.1.1.26, 1.1.1.81). Catalysed by glyoxylate reductase: H4N61_00155; glyoxylate/hydroxypyruvate reductase: H4N61_01585.
  D-Glycerate <=> 2-Phospho-D-glycerate. D-Glycerate + ATP <=> 2-Phospho-D-glycerate + ADP (R08572, EC 2.7.1.165). Catalysed by glycerate 2-kinase: H4N61_00680.
  2-Phospho-D-glycerate <=> Phosphoenolpyruvate. 2-Phospho-D-glycerate <=> Phosphoenolpyruvate + H2O (R00658, EC 4.2.1.11). Catalysed by enolase 1/2/3: eno (H4N61_07960).
  trans-Cinnamate <=> cis-3-(3-Carboxyethenyl)-3,5-cyclohexadiene-1,2-diol. trans-Cinnamate + Oxygen + NADH + H+ <=> cis-3-(3-Carboxyethenyl)-3,5-cyclohexadiene-1,2-diol + NAD+ (R06783, EC 1.14.12.19). Catalysed by 3-phenylpropionate/trans-cinnamate dioxygenase ferredoxin component: H4N61_14310.
  5-Carboxy-2-pentenoyl-CoA <=> (3S)-3-Hydroxyadipyl-CoA. 5-Carboxy-2-pentenoyl-CoA + H2O <=> (3S)-3-Hydroxyadipyl-CoA (R06942, EC 4.2.1.17). Catalysed by 3-hydroxyacyl-CoA dehydrogenase / enoyl-CoA hydratase / 3-hydroxybutyryl-CoA epimerase: H4N61_14890.
  (3S)-3-Hydroxyadipyl-CoA <=> 3-Oxoadipyl-CoA. (3S)-3-Hydroxyadipyl-CoA + NAD+ <=> 3-Oxoadipyl-CoA + NADH + H+ (R06941, EC 1.1.1.35). Catalysed by 3-hydroxyacyl-CoA dehydrogenase / enoyl-CoA hydratase / 3-hydroxybutyryl-CoA epimerase: H4N61_14890.
  3-Oxoadipyl-CoA <=> Succinyl-CoA. Succinyl-CoA + Acetyl-CoA <=> CoA + 3-Oxoadipyl-CoA (R00829, EC 2.3.1.174). Catalysed by 3-oxoadipyl-CoA thiolase: pcaF (H4N61_07365).
  Acetate <=> Acetyl-CoA. ATP + Acetate + CoA <=> AMP + Diphosphate + Acetyl-CoA (R00235, EC 6.2.1.1). Catalysed by acetyl-CoA synthetase: acs (H4N61_11490).
  10-Formyltetrahydrofolate <=> 5,10-Methenyltetrahydrofolate. 5,10-Methenyltetrahydrofolate + H2O <=> 10-Formyltetrahydrofolate + H+ (R01655, EC 3.5.4.9). Catalysed by methylenetetrahydrofolate dehydrogenase (NADP+) / methenyltetrahydrofolate cyclohydrolase: folD (H4N61_08225).
  5,10-Methenyltetrahydrofolate <=> 5,10-Methylenetetrahydrofolate. 5,10-Methylenetetrahydrofolate + NADP+ <=> 5,10-Methenyltetrahydrofolate + NADPH (R01220, EC 1.5.1.5). Catalysed by methylenetetrahydrofolate dehydrogenase (NADP+) / methenyltetrahydrofolate cyclohydrolase: folD.
  5,10-Methylenetetrahydrofolate <=> 5-Methyltetrahydrofolate. 5-Methyltetrahydrofolate + NAD+ <=> 5,10-Methylenetetrahydrofolate + NADH + H+ (R07168, EC 1.5.1.54). Catalysed by methylenetetrahydrofolate reductase (NADH): metF (H4N61_11930).
  5-Aminopentanal <=> 5-Aminopentanoate. 5-Aminopentanal + NAD+ + H2O <=> 5-Aminopentanoate + NADH + H+ (R12215, EC 1.2.1.19). Catalysed by aminobutyraldehyde dehydrogenase: H4N61_05030.
  Coenzyme F420-0 <=> Coenzyme F420-1. Coenzyme F420-0 + GTP + L-Glutamate <=> Coenzyme F420-1 + GDP + Orthophosphate (R09399, EC 6.3.2.31). Catalysed by coenzyme F420-0:L-glutamate ligase / coenzyme F420-1:gamma-L-glutamate ligase: cofE (H4N61_13630).
  Coenzyme F420-1 <=> Coenzyme F420. Coenzyme F420-1 + GTP + L-Glutamate <=> Coenzyme F420 + GDP + Orthophosphate (R09400, EC 6.3.2.34). Catalysed by coenzyme F420-0:L-glutamate ligase / coenzyme F420-1:gamma-L-glutamate ligase: cofE.
  (2R)-3-Sulfolactate <=> 3-Sulfopyruvate. (2R)-3-Sulfolactate + NAD+ <=> 3-Sulfopyruvate + NADH + H+ (R07136, EC 1.1.1.37). Catalysed by malate dehydrogenase: mdh.
  D-Galactonate <=> 2-Dehydro-3-deoxy-D-galactonate. D-Galactonate <=> 2-Dehydro-3-deoxy-D-galactonate + H2O (R03033, EC 4.2.1.6). Catalysed by galactonate dehydratase: H4N61_08600.
  L-Aspartate <=> 4-Phospho-L-aspartate. ATP + L-Aspartate <=> ADP + 4-Phospho-L-aspartate (R00480, EC 2.7.2.4). Catalysed by aspartate kinase: H4N61_15340.
  4-Phospho-L-aspartate <=> L-Aspartate 4-semialdehyde. L-Aspartate 4-semialdehyde + Orthophosphate + NADP+ <=> 4-Phospho-L-aspartate + NADPH + H+ (R02291, EC 1.2.1.11). Catalysed by aspartate-semialdehyde dehydrogenase: H4N61_16650.
  3-Oxopropanoate <=> Acetyl-CoA. 3-Oxopropanoate + CoA + NAD+ <=> Acetyl-CoA + CO2 + NADH + H+ (R00705, EC 1.2.1.18, 1.2.1.27). Catalysed by malonate-semialdehyde dehydrogenase (acetylating) / methylmalonate-semialdehyde dehydrogenase: H4N61_00365, H4N61_00635.
  3-Oxopropanoate <=> Acetyl-CoA. 3-Oxopropanoate + CoA + NADP+ <=> Acetyl-CoA + CO2 + NADPH + H+ (R00706, EC 1.2.1.18). Catalysed by malonate-semialdehyde dehydrogenase (acetylating) / methylmalonate-semialdehyde dehydrogenase: H4N61_00365, H4N61_00635.
  Oxaloacetate <=> Phosphoenolpyruvate. ATP + Oxaloacetate <=> ADP + Phosphoenolpyruvate + CO2 (R00341, EC 4.1.1.49). Catalysed by phosphoenolpyruvate carboxykinase (ATP): pckA (H4N61_00800).
  2-Oxo-2,3-dihydrofuran-5-acetate <=> 3-Oxoadipate. 2-Oxo-2,3-dihydrofuran-5-acetate + H2O <=> 3-Oxoadipate (R02991, EC 3.1.1.24). Catalysed by 3-oxoadipate enol-lactonase: pcaD (H4N61_07460).
  3-(Methylthio)acryloyl-CoA <=> Methanethiol + Acetaldehyde. 3-(Methylthio)acryloyl-CoA + 2 H2O <=> Acetaldehyde + Methanethiol + CoA + CO2 (R10936, EC 4.2.1.155). Catalysed by (methylthio)acryloyl-CoA hydratase: H4N61_07420.
  Acetaldehyde <=> Acetate. Acetaldehyde + NAD+ + H2O <=> Acetate + NADH + H+ (R00710, EC 1.2.1.3). Catalysed by aldehyde dehydrogenase (NAD+): H4N61_01440.
  Glycolate <=> Glyoxylate. Glycolate + NADP+ <=> Glyoxylate + NADPH + H+ (R00465, EC 1.1.1.79). Catalysed by glyoxylate/hydroxypyruvate reductase: H4N61_01585.
  Glycolate <=> Glyoxylate. Glycolate + NAD+ <=> Glyoxylate + NADH + H+ (R00717, EC 1.1.1.26). Catalysed by glyoxylate reductase: H4N61_00155.
  Fumarate + Acetoacetate <=> 4-Fumarylacetoacetate. Acetoacetate + Fumarate <=> 4-Fumarylacetoacetate + H2O (R01364, EC 3.7.1.2). Catalysed by fumarylacetoacetate (FAA) hydrolase: H4N61_04110.
  (S)-Malate <=> Glyoxylate. (S)-Malate + CoA <=> Acetyl-CoA + H2O + Glyoxylate (R00472, EC 2.3.3.9). Catalysed by malate synthase: H4N61_13075.
  Pyruvate <=> Phosphoenolpyruvate. ATP + Pyruvate <=> ADP + Phosphoenolpyruvate (R00200, EC 2.7.1.40). Catalysed by pyruvate kinase: pyk (H4N61_14840).
  Pyruvate <=> Acetyl-CoA. Pyruvate + CoA + NAD+ <=> Acetyl-CoA + CO2 + NADH + H+ (R00209, EC 1.2.1.104). Catalysed by pyruvate dehydrogenase E1 component subunit alpha: pdhA (H4N61_08280); pyruvate dehydrogenase E1 component subunit beta: H4N61_08275; pyruvate dehydrogenase E1 component: H4N61_13005; dihydrolipoyl dehydrogenase: lpdA (H4N61_08260), H4N61_13435; pyruvate dehydrogenase E2 component (dihydrolipoyllysine-residue acetyltransferase): H4N61_08270.
  Pyruvate + Succinate semialdehyde <=> 2,4-Dihydroxyhept-2-enedioate. Succinate semialdehyde + Pyruvate <=> 2,4-Dihydroxyhept-2-enedioate (R01647, EC 4.1.2.52). Catalysed by 4-hydroxy-2-oxoheptanedioate aldolase: hpaI (H4N61_05520).
  Succinate semialdehyde <=> Succinate. Succinate semialdehyde + NAD+ + H2O <=> Succinate + NADH + H+ (R00713, EC 1.2.1.16). Catalysed by succinate-semialdehyde dehydrogenase / glutarate-semialdehyde dehydrogenase: H4N61_04985, gabD.
  Succinate semialdehyde <=> Succinate. Succinate semialdehyde + NADP+ + H2O <=> Succinate + NADPH + H+ (R00714, EC 1.2.1.16, 1.2.1.79). Catalysed by succinate-semialdehyde dehydrogenase / glutarate-semialdehyde dehydrogenase: H4N61_04985, gabD.
  L-Glutamate <=> L-Glutamine. 2 L-Glutamate + NADP+ <=> L-Glutamine + 2-Oxoglutarate + NADPH + H+ (R00114, EC 1.4.1.13). Catalysed by glutamate synthase (NADPH) large chain: gltB; glutamate synthase (NADPH) small chain: H4N61_15085.
  L-Glutamate <=> 2-Oxoglutarate. L-Glutamate + NAD+ + H2O <=> 2-Oxoglutarate + Ammonia + NADH + H+ (R00243, EC 1.4.1.2). Catalysed by glutamate dehydrogenase: H4N61_04170.
  2-Oxoglutarate <=> Succinyl-CoA. 2-Oxoglutarate + CoA + NAD+ <=> Succinyl-CoA + CO2 + NADH + H+ (R08549, EC 1.2.1.105). Catalysed by 2-oxoglutarate dehydrogenase E1 component: H4N61_13460; dihydrolipoyl dehydrogenase: lpdA, H4N61_13435; 2-oxoglutarate dehydrogenase E2 component (dihydrolipoamide succinyltransferase): odhB (H4N61_13455).
  4-Aminobutanoate <=> Succinate semialdehyde. 4-Aminobutanoate + 2-Oxoglutarate <=> Succinate semialdehyde + L-Glutamate (R01648, EC 2.6.1.19). Catalysed by 4-aminobutyrate aminotransferase / (S)-3-amino-2-methylpropionate transaminase / 5-aminovalerate transaminase: gabT.
